# De Novo Triacylglycerol Biosynthesis TG(14:0/15:0/18:0) (SMP0095735, PW096758)

Organism: Drosophila melanogaster
Category: Metabolic

## Description
A triglyceride (TG, triacylglycerol, TAG, or triacylglyceride) is an ester derived from glycerol and three fatty acids. Triglycerides are the main constituents of body fat in humans and other animals, as well as vegetable fat (Wikipedia). De novo biosynthesis of triglycerides is also known as the phosphatidic acid pathway. All membrane-localized enzymes are coloured dark green in the image. First, dihydroxyacetone phosphate (or glycerone phosphate) from glycolysis is used by the cytoplasmic enzyme glycerol-3-phosphate dehydrogenase [NAD(+)] to synthesize sn-glycerol 3-phosphate. Second, the mitochondrial outer membrane enzyme glycerol-3-phosphate acyltransferase esterifies an acyl-group to the sn-1 position of sn-glycerol 3-phosphate to form 1-acyl-sn-glycerol 3-phosphate (lysophosphatidic acid or LPA). The next three steps are localized to the endoplasmic reticulum membrane. The enzyme 1-acyl-sn-glycerol-3-phosphate acyltransferase converts LPA into phosphatidic acid (1,2-diacyl-sn-glycerol 3-phosphate) by esterifying an acyl-group to the sn-2 position of the glycerol backbone. Next, phosphatidate phosphatase catalyzes the conversion of phosphatidic acid into diacylglycerol. Last, the enzyme diacylglycerol O-acyltransferase synthesizes triacylglycerol from diacylglycerol and a fatty acyl-CoA.

## Reactions
1. NADH + Dihydroxyacetone phosphate + Hydrogen Ion => NAD + Glycerol 3-phosphate; enzyme: Glycerol-3-phosphate dehydrogenase [NAD(+)], cytoplasmic (Gpdh)
2. Tetradecanoyl-CoA + Glycerol 3-phosphate => Coenzyme A + LPA(14:0/0:0); enzyme: BcDNA.GH07066 (mino)
3. Transport: LPA(14:0/0:0) [Mitochondrial Outer Membrane] => LPA(14:0/0:0) [Endoplasmic Reticulum Membrane]
4. Pentadecanoyl-CoA + LPA(14:0/0:0) => Coenzyme A + PA(14:0/15:0); enzyme: 1-acyl-sn-glycerol-3-phosphate acyltransferase (Agpat1)
5. Water + PA(14:0/15:0) => DG(14:0/15:0/0:0) + Phosphate; enzyme: Phosphatidate phosphatase (wun)
6. Stearoyl-CoA + DG(14:0/15:0/0:0) => Coenzyme A + TG(14:0/15:0/18:0); enzyme: O-acyltransferase (CG8112)

## Linked pathways
Glycolysis via Dihydroxyacetone phosphate

## Proteins
Putative phosphatidate phosphatase (wun, Q9V576); BcDNA.GH07066 (mino, Q9Y137); O-acyltransferase (CG8112, Q8MYW9); 1-acyl-sn-glycerol-3-phosphate acyltransferase (Agpat1, Q9VYJ4); Glycerol-3-phosphate dehydrogenase [NAD(+)], cytoplasmic (Gpdh, Q9VML0)

## Metabolites
Coenzyme A; DG(14:0/15:0/0:0); Dihydroxyacetone phosphate; Glycerol 3-phosphate; Hydrogen Ion; LPA(14:0/0:0); NAD; NADH; PA(14:0/15:0); Pentadecanoyl-CoA; Phosphate; Stearoyl-CoA; TG(14:0/15:0/18:0); Tetradecanoyl-CoA; Water